Methane metabolism in Mycoplasma gallisepticum NC95_13295-2-2P
Subsystem of Path2Models BMID000000142431, a genome-scale metabolic model of Mycoplasma gallisepticum NC95_13295-2-2P. It holds 12 reactions and 12 genes.
The model assigns no subsystems; reactions are grouped by the KEGG pathway of their KEGG reaction, so a group may be only a fragment of its pathway. Arrows are two-way because the pipeline did not curate directions.

1. D-fructose-1,6-bisphosphate D-glyceraldehyde-3-phosphate-lyase (glycerone-phosphate-forming), EC 4.1.2.13
   D-fructofuranose 1,6-bisphosphate(4-) ⇌ D-glyceraldehyde 3-phosphate + glycerone phosphate  (intracellular)
   Genes: HFMG95NCA_5037
   KEGG R01068, R01070

2. 2-Phospho-D-glycerate 2,3-phosphomutase, EC 5.4.2.1, 5.4.2.4
   3-phospho-D-glycerate ⇌ 2-phospho-D-glycerate  (intracellular)
   Genes: HFMG95NCA_4432
   KEGG R01518

3. 2-phospho-D-glycerate hydro-lyase (phosphoenolpyruvate-forming), EC 4.2.1.11
   H2O + phosphoenolpyruvate ⇌ 2-phospho-D-glycerate  (intracellular)
   Genes: HFMG95NCA_3818
   KEGG R00658

4. ATP:D-fructose-6-phosphate 1-phosphotransferase, EC 2.7.1.11
   H(+) + D-fructofuranose 1,6-bisphosphate(4-) + ADP ⇌ ATP + beta-D-fructofuranose 6-phosphate(2-)  (intracellular)
   Genes: HFMG95NCA_3592
   KEGG R00756, R04779

5. D-Fructose-1,6-bisphosphate 1-phosphohydrolase, EC 3.1.3.11
   H2O + D-fructofuranose 1,6-bisphosphate(4-) ⇌ beta-D-fructofuranose 6-phosphate(2-) + phosphate  (intracellular)
   Genes: HFMG95NCA_3592
   KEGG R00762, R04780

6. acetyl-CoA:phosphate acetyltransferase, EC 2.3.1.8
   CoA + acetyl phosphate(2-) ⇌ acetyl-CoA(4-) + phosphate  (intracellular)
   Genes: HFMG95NCA_4795
   KEGG R00230

7. pyruvate:ferredoxin 2-oxidoreductase (CoA-acetylating), EC 1.2.7.-, 1.2.7.1
   H(+) + CO(2) + reduced ferredoxin + acetyl-CoA(4-) ⇌ CoA + oxidized ferredoxin + pyruvate  (intracellular)
   Genes: HFMG95NCA_3605 or HFMG95NCA_3609 or HFMG95NCA_3615 or HFMG95NCA_3621
   KEGG R01196

8. ATP:pyruvate,water phosphotransferase, EC 2.7.9.2
   H2O + pyruvate + ATP ⇌ 2 H(+) + AMP + phosphoenolpyruvate + phosphate  (intracellular)
   Genes: HFMG95NCA_3589
   KEGG R00199

9. ATP:acetate phosphotransferase, EC 2.7.2.1, 2.7.2.15
   acetyl phosphate(2-) + ADP ⇌ acetate + ATP  (intracellular)
   Genes: HFMG95NCA_3633
   KEGG R00315

10. 5,10-Methylenetetrahydrofolate:glycine hydroxymethyltransferase, EC 2.1.2.1
   (6R)-5,10-methylenetetrahydrofolate + H2O + glycine ⇌ L-serine + (6S)-5,6,7,8-tetrahydrofolate  (intracellular)
   Genes: HFMG95NCA_2218
   KEGG R00945

11. 5,10-methylenetetrahydromethanopterin:glycine hydroxymethyltransferase, EC 2.1.2.-, 2.1.2.1
   H2O + glycine + 5,10-methylenetetrahydromethanopterin(3-) ⇌ L-serine + 5,6,7,8-tetrahydromethanopterin(3-)  (intracellular)
   Genes: HFMG95NCA_2218
   KEGG R09099

12. L-Serine:glyoxylate aminotransferase, EC 2.6.1.45
   L-serine + glyoxylate ⇌ glycine + 3-hydroxypyruvate  (intracellular)
   Genes: HFMG95NCA_2218
   KEGG R00588